One subsystem of PlantCoreMetabolism v2.0.0 (sshameer/Sorghum), a genome-scale metabolic model of an organism or community that the file does not name: 5 reactions.

reaction | equation | compartment | EC | gene rule | PMID
AIRCARBOXY-RXN:Phosphoribosylaminoimidazole carboxylase | H2CO3 + 0.46 5-PHOSPHORIBOSYL-5-AMINOIMIDAZOLE + 0.54 5-PHOSPHORIBOSYL-5-AMINOIMIDAZOLE → H2O + 0.88 PHOSPHORIBOSYL-CARBOXY-AMINOIMIDAZOLE + 0.34 H+ + 0.12 aPHOSPHORIBOSYL-CARBOXY-AMINOIMIDAZOLE | plastid | 4.1.1.21 | - | -
SAICARSYN-RXN:Phosphoribosylaminoimidazole-succinocarboxamide synthetase | 0.1 aATP + L-ASPARTATE + 0.88 PHOSPHORIBOSYL-CARBOXY-AMINOIMIDAZOLE + 0.9 ATP + 0.12 aPHOSPHORIBOSYL-CARBOXY-AMINOIMIDAZOLE → P-RIBOSYL-4-SUCCCARB-AMINOIMIDAZOLE + 0.2 aADP + Pi + 0.8 ADP + 1.02 H+ | plastid | 6.3.2.6 | - | -
AICARSYN-RXN:Adenylosuccinate lyase | P-RIBOSYL-4-SUCCCARB-AMINOIMIDAZOLE → Fumarate + AICAR | plastid | 4.3.2.2 | - | -
AICARTRANSFORM-RXN:Phosphoribosylaminoimidazolecarboxamide formyltransferase | 10-FORMYL-THF + AICAR → Tetrahydrofolate + PHOSPHORIBOSYL-FORMAMIDO-CARBOXAMIDE | plastid | 2.1.2.3 | - | -
IMPCYCLOHYDROLASE-RXN:NIL | PHOSPHORIBOSYL-FORMAMIDO-CARBOXAMIDE → H2O + IMP | plastid | 3.5.4.10 | - | -

Subsystem: inosine-5'-phosphatebiosynthesisII